Carbon fixation in photosynthetic organisms in Fervidobacterium nodosum (strain ATCC 35602 / DSM 5306 / Rt17-B1)
Subsystem of Path2Models BMID000000141605, a genome-scale metabolic model of Fervidobacterium nodosum (strain ATCC 35602 / DSM 5306 / Rt17-B1). It holds 19 reactions and 32 genes.
The model assigns no subsystems; reactions are grouped by the KEGG pathway of their KEGG reaction, so a group may be only a fragment of its pathway. Arrows are two-way because the pipeline did not curate directions.

reaction | equation | compartment | EC | gene rule | PMID
D-fructose-1,6-bisphosphate D-glyceraldehyde-3-phosphate-lyase (glycerone-phosphate-forming) | D-fructofuranose 1,6-bisphosphate(4-) ⇌ D-glyceraldehyde 3-phosphate + glycerone phosphate | intracellular | 4.1.2.13 | Fnod_0761 or MetaCyc_GC5M_781_MONOMER | -
D-glyceraldehyde-3-phosphate:NAD+ oxidoreductase (phosphorylating) | H(+) + NADH(2-) + 3-phosphonato-D-glyceroyl phosphate(4-) ⇌ D-glyceraldehyde 3-phosphate + NAD(+) + phosphate | intracellular | 1.2.1.12, 1.2.1.13, 1.2.1.59 | Fnod_0740 or MetaCyc_GC5M_754_MONOMER | -
D-glyceraldehyde-3-phosphate aldose-ketose-isomerase | glycerone phosphate ⇌ D-glyceraldehyde 3-phosphate | intracellular | 5.3.1.1 | Fnod_0738 or MetaCyc_GC5M_752_MONOMER | -
Sedoheptulose-7-phosphate:D-glyceraldehyde-3-phosphate glycolaldehyde transferase | sedoheptulose 7-phosphate(2-) + D-glyceraldehyde 3-phosphate ⇌ D-xylulose 5-phosphate(2-) + D-ribose 5-phosphate | intracellular | 2.2.1.1 | Fnod_1680 or MetaCyc_GC5M_1735_MONOMER | -
D-ribose-5-phosphate aldose-ketose-isomerase | D-ribulose 5-phosphate(2-) ⇌ D-ribose 5-phosphate | intracellular | 5.3.1.20, 5.3.1.6 | Fnod_0790 or MetaCyc_GC5M_811_MONOMER | -
D-Ribulose-5-phosphate 3-epimerase | D-xylulose 5-phosphate(2-) ⇌ D-ribulose 5-phosphate(2-) | intracellular | 5.1.3.1 | Fnod_0985 or MetaCyc_GC5M_1019_MONOMER | -
ATP:D-ribulose-5-phosphate 1-phosphotransferase | H(+) + D-ribulose 1,5-bisphosphate(4-) + ADP ⇌ D-ribulose 5-phosphate(2-) + ATP | intracellular | 2.7.1.19 | MetaCyc_GC5M_137_MONOMER | -
D-Fructose 6-phosphate:D-glyceraldehyde-3-phosphate glycolaldehyde transferase | D-xylulose 5-phosphate(2-) + D-erythrose 4-phosphate(2-) ⇌ D-glyceraldehyde 3-phosphate + beta-D-fructofuranose 6-phosphate(2-) | intracellular | 2.2.1.1 | Fnod_1680 or MetaCyc_GC5M_1735_MONOMER | -
D-glyceraldehyde-3-phosphate:NADP+ oxidoreductase (phosphorylating) | H(+) + 3-phosphonato-D-glyceroyl phosphate(4-) + NADPH ⇌ NADP(+) + D-glyceraldehyde 3-phosphate + phosphate | intracellular | 1.2.1.13, 1.2.1.59 | Fnod_0740 | -
(S)-Malate:NADP+ oxidoreductase(oxaloacetate-decarboxylating) | CO(2) + pyruvate + NADPH ⇌ NADP(+) + (S)-malate | intracellular | 1.1.1.38, 1.1.1.39, 1.1.1.40, 4.1.1.3 | MetaCyc_GC5M_479_MONOMER | -
(S)-malate:NAD+ oxidoreductase (decarboxylating) | NAD(+) + (S)-malate ⇌ NADH(2-) + CO(2) + pyruvate | intracellular | 1.1.1.38, 1.1.1.39, 1.1.1.40, 4.1.1.3 | Fnod_0471 or MetaCyc_GC5M_479_MONOMER | -
ATP:oxaloacetate carboxy-lyase (transphosphorylating;phosphoenolpyruvate-forming) | CO(2) + ADP + phosphoenolpyruvate ⇌ ATP + oxaloacetate | intracellular | 4.1.1.49 | Fnod_1444 or MetaCyc_GC5M_1495_MONOMER | -
L-Aspartate:2-oxoglutarate aminotransferase | oxaloacetate + L-glutamate ⇌ 2-oxoglutarate + L-aspartate(1-) | intracellular | 2.6.1.1 | Fnod_0063 or Fnod_0973 or Fnod_1182 or MetaCyc_GC5M_65_MONOMER or MetaCyc_GC5M_1228_MONOMER | -
phosphate:oxaloacetate carboxy-lyase (adding phosphate;phosphoenolpyruvate-forming) | H(+) + oxaloacetate + phosphate ⇌ CO(2) + H2O + phosphoenolpyruvate | intracellular | 4.1.1.31 | Fnod_1444 | -
ATP:pyruvate,phosphate phosphotransferase | pyruvate + ATP + phosphate ⇌ H(+) + diphosphate(3-) + AMP + phosphoenolpyruvate | intracellular | 2.7.9.1 | Fnod_0607 or MetaCyc_GC5M_615_MONOMER | -
(S)-malate:NAD+ oxidoreductase | H(+) + NADH(2-) + oxaloacetate ⇌ NAD(+) + (S)-malate | intracellular | 1.1.1.299, 1.1.1.37, 1.1.1.38 | MetaCyc_GC5M_119_MONOMER | -
D-Fructose-1,6-bisphosphate 1-phosphohydrolase | H2O + D-fructofuranose 1,6-bisphosphate(4-) ⇌ beta-D-fructofuranose 6-phosphate(2-) + phosphate | intracellular | 3.1.3.11 | Fnod_1343 or Fnod_1351 or Fnod_1550 or Fnod_1661 or MetaCyc_GC5M_1502_MONOMER | -
Sedoheptulose 1,7-bisphosphate D-glyceraldehyde-3-phosphate-lyase | D-erythrose 4-phosphate(2-) + glycerone phosphate ⇌ sedoheptulose 1,7-bisphosphate(4-) | intracellular | 4.1.2.-, 4.1.2.13 | Fnod_0761 | -
ATP:3-phospho-D-glycerate 1-phosphotransferase | 3-phosphonato-D-glyceroyl phosphate(4-) + ADP ⇌ 3-phospho-D-glycerate + ATP | intracellular | 2.7.2.3 | Fnod_0739 or MetaCyc_GC5M_753_MONOMER | -